Organism: Saccharomyces cerevisiae
Category: Metabolite Pathway / Metabolic

Reactions
1. Hydrogen Ion + Glycerone phosphate + NADPH => NADP + Glycerol 3-phosphate
2. (2E)-Hexadecenoyl-CoA + Glycerol 3-phosphate => Coenzyme A + 1-palmitoylglycerol 3-phosphate; catalysed by Glycerol-3-phosphate O-acyltransferase (GPT2, SCT1)
3. Palmityl-CoA + 1-palmitoylglycerol 3-phosphate => Coenzyme A + PA(14:1(11Z)/18:1(9Z)); catalysed by oleoyl-CoA: lysophosphatidate acyltransferase (LOA1, ALE1, TGL4, SLC1, TGL5)
4. Transport: PA(14:1(11Z)/18:1(9Z)) [Endoplasmic Reticulum] => PA(14:1(11Z)/18:1(9Z)) [Mitochondrial Outer Membrane]; transporter: ERMES COMPLEX (MMM1, MDM12, MDM10, MDM34)
5. Transport: PA(14:1(11Z)/18:1(9Z)) [Mitochondrial Outer Membrane] => PA(14:1(11Z)/18:1(9Z)) [Inner Membrane]; transporter: Ups1/Mdm35p heterodimer (UPS1, MDM35)
6. Cytidine triphosphate + Hydrogen Ion + PA(14:1(11Z)/18:1(9Z)) => Pyrophosphate + CDP-DG(14:1(11Z)/18:1(9Z)); catalysed by Phosphatidate cytidylyltransferase (CDS1, TAM41); EC 2.7.7.41
7. CDP-DG(14:1(11Z)/18:1(9Z)) + Glycerol 3-phosphate => Cytidine monophosphate + Hydrogen Ion + PGP(14:1(11Z)/18:1(9Z)); catalysed by CDP-diacylglycerol--glycerol-3-phosphate 3-phosphatidyltransferase (PGS1); EC 2.7.8.5
8. Water + PGP(14:1(11Z)/18:1(9Z)) => PG(14:1(11Z)/18:1(9Z)) + Phosphate; catalysed by Phosphatidylglycerophosphatase GEP4, mitochondrial (GEP4); EC 3.1.3.27
9. CDP-DG(14:1(9Z)/18:1(9Z)) + PG(14:1(11Z)/18:1(9Z)) => Cytidine monophosphate + CL(14:1(11Z)/18:1(9Z)/14:1(9Z)/18:1(9Z)) + Hydrogen Ion; catalysed by Cardiolipin synthase (CMP-forming) (CRD1); EC 2.7.8.41
10. CL(14:1(11Z)/18:1(9Z)/14:1(9Z)/18:1(9Z)) => CL(14:1(11Z)/18:1(9Z)/14:1(9Z)/18:1(9Z)) (the change is not specified)
11. CL(14:1(11Z)/18:1(9Z)/14:1(9Z)/18:1(9Z)) => 1-MLCL(0:0/16:0/16:0/16:0); catalysed by lipase Cldp1 (CENPK1137D_3078)
12. 1-MLCL(0:0/16:0/16:0/16:0) => 2-MLCL(16:0/16:0/16:0/0:0)
13. 2-MLCL(16:0/16:0/16:0/0:0) => 2-MLCL(16:0/16:0/16:0/0:0) (the change is not specified)
14. 2-MLCL(16:0/16:0/16:0/0:0) => CL(14:1(11Z)/18:1(9Z)/14:1(9Z)/18:1(9Z)); catalysed by transacylase Taz1p (CENPK1137D_1833)

Proteins
Glycerol-3-phosphate O-acyltransferase 2 (GPT2, P36148); Glycerol-3-phosphate O-acyltransferase 1 (SCT1, P32784); acyl-CoA:lyso-phospholipid acyltransferase (ALE1, Q08548); Probable 1-acyl-sn-glycerol-3-phosphate acyltransferase (SLC1, P33333); Lipase 4 (TGL4, P36165); Lysophosphatidic acid:oleoyl-CoA acyltransferase 1 (LOA1, Q06508); Lipase 5 (TGL5, Q12043); CDP-diacylglycerol--glycerol-3-phosphate 3-phosphatidyltransferase (PGS1, P25578); Phosphatidate cytidylyltransferase, mitochondrial (TAM41, P53230); Phosphatidylglycerophosphatase GEP4, mitochondrial (GEP4, P38812); Protein UPS1, mitochondrial (UPS1, Q05776); Mitochondrial distribution and morphology protein 34 (MDM34, P53083); Phosphatidate cytidylyltransferase (CDS1, P38221); Mitochondrial distribution and morphology protein 35 (MDM35, O60200); Maintenance of mitochondrial morphology protein 1 (MMM1, P41800); Mitochondrial distribution and morphology protein 10 (MDM10, P18409); Mitochondrial distribution and morphology protein 12 (MDM12, Q92328); Cardiolipin synthase (CMP-forming) (CRD1, Q07560); lipase Cldp1 (CENPK1137D_3078, N1P9W4); transacylase Taz1p (CENPK1137D_1833, N1NWI7)

Metabolites
(2E)-Hexadecenoyl-CoA; 1-MLCL(0:0/16:0/16:0/16:0); 1-palmitoylglycerol 3-phosphate; 2-MLCL(16:0/16:0/16:0/0:0); CDP-DG(14:1(11Z)/18:1(9Z)); CDP-DG(14:1(9Z)/18:1(9Z)); CL(14:1(11Z)/18:1(9Z)/14:1(9Z)/18:1(9Z)); Coenzyme A; Cytidine monophosphate; Cytidine triphosphate; Glycerol 3-phosphate; Glycerone phosphate; Hydrogen Ion; NADP; NADPH; PA(14:1(11Z)/18:1(9Z)); PG(14:1(11Z)/18:1(9Z)); PGP(14:1(11Z)/18:1(9Z)); Palmityl-CoA; Phosphate; Pyrophosphate; Water

Summary
The biosynthesis of cardiolipin (CL) begins in the endoplasmic reticulum. Glycerone phosphate interacts with an NADPH resulting in the release of NADP and glycerol 3-phosphate. Glycerol 3-phosphate reacts with glycerol-3-phosphate O-acyltransferase resulting in the release of 1-acyl-sn-glycerol 3-phosphate (lysophosphatidic acid or LysoPA). The resulting compound reacts with an acyl-CoA via lysophosphatidate acyltransferase, resulting in the release of a phosphatidic acid (PA or 1,2-diacyl-sn-glycerol 3-phosphate). Phosphatidic acid is transported to the mitochondrial outer membrane. Once in, it gets transported into the mitochondrial inner membrane. The phosphatidic acid reacts with cytidine triphosphate through a phosphatidate cytidyltransferase resulting in the release of a CDP-diacylglycerol (CDP-DG). The resulting compound reacts with a glycerol 3-phosphate through a CDP-diacylglycerol-glycerol-3-phosphate 3-phosphatidyltransferase resulting in the release of cytidine monophosphate and phosphatidylglycerophosphate (PGP). PGP reacts with phosphatidylglycerophosphatase GEP4 resulting in the release of phosphatidylglycerol (PG). PG reacts with a CDP-DG through a cardiolipin synthase resulting in the release of CL and cytidine monophosphate. Cardiolipin remodelling begins with the removal of an acyl chain to form 1-monolysocardiolipin (1-MLCL) via the lipase Cld1p. This is followed by the enzyme Taz1p transferring an acyl chain from a phospholipid (e.g. phosphatidylcholine) to reform cardiolipin.

References
PMID 8196651, PMID 7961476, PMID 15210723, PMID 7476212, PMID 8789261, PMID 9169874, PMID 11544256, PMID 8196765, PMID 24374639, PMID 7608137, PMID 1332308, PMID 8972579, PMID 8203164

Pathway: Cardiolipin Biosynthesis CL(14:1(11Z)/18:1(9Z)/14:1(9Z)/18:1(9Z)) (SMP0009441, PW010299)